Cardiolipin Biosynthesis CL(10:0/13:0/13:0/i-19:0) (SMP0176984, PW178676)

Organism: Homo sapiens
Category: Metabolic

Description:
Cardiolipin (CL) is an important component of the inner mitochondrial membrane where it constitutes about 20% of the total lipid composition. It is essential for the optimal function of numerous enzymes that are involved in mitochondrial energy metabolism (Wikipedia). Cardiolipin biosynthesis occurs mainly in the mitochondria, but there also exists an alternative synthesis route for CDP-diacylglycerol that takes place in the endoplasmic reticulum. This second route may supplement this pathway. All membrane-localized enzymes are coloured dark green in the image. First, dihydroxyacetone phosphate (or glycerone phosphate) from glycolysis is used by the cytosolic enzyme glycerol-3-phosphate dehydrogenase [NAD(+)] to synthesize sn-glycerol 3-phosphate. Second, the mitochondrial outer membrane enzyme glycerol-3-phosphate acyltransferase esterifies an acyl-group to the sn-1 position of sn-glycerol 3-phosphate to form 1-acyl-sn-glycerol 3-phosphate (lysophosphatidic acid or LPA). Third, the enzyme 1-acyl-sn-glycerol-3-phosphate acyltransferase converts LPA into phosphatidic acid (PA or 1,2-diacyl-sn-glycerol 3-phosphate) by esterifying an acyl-group to the sn-2 position of the glycerol backbone. PA is then transferred to the inner mitochondrial membrane to continue cardiolipin synthesis. Fourth, magnesium-dependent phosphatidate cytidylyltransferase catalyzes the conversion of PA into CDP-diacylglycerol. Fifth, CDP-diacylglycerol--glycerol-3-phosphate 3-phosphatidyltransferase synthesizes phosphatidylglycerophosphate (PGP). Sixth, phosphatidylglycerophosphatase and protein-tyrosine phosphatase dephosphorylates PGP to form phosphatidylglycerol (PG). Last, cardiolipin synthase catalyzes the synthesis of cardiolipin by transferring a phosphatidyl group from a second CDP-diacylglycerol to PG. It requires a divalent metal cation cofactor.

Reactions among these elements:
1. Dihydroxyacetone phosphate + NADH => Glycerol 3-phosphate + NAD; enzyme: Glycerol-3-phosphate dehydrogenase [NAD(+)], cytoplasmic (GPD1)
2. Decanoyl-CoA + Glycerol 3-phosphate => Coenzyme A + LysoPA(10:0/0:0); enzyme: Glycerol-3-phosphate acyltransferase (GPAM), glycerol-3-phosphate acyltransferase
3. LysoPA(10:0/0:0) + Tridecanoyl-CoA => Coenzyme A + PA(10:0/13:0); enzyme: 1-Acyl-sn-glycerol-3-phosphate acyltransferase epsilon

Proteins:
Glycerol-3-phosphate dehydrogenase [NAD(+)], cytoplasmic (GPD1, P21695); 1-Acyl-sn-glycerol-3-phosphate acyltransferase epsilon (AGPAT5, Q9NUQ2); Phosphatidate cytidylyltransferase 2 (CDS2, O95674); CDP-diacylglycerol--glycerol-3-phosphate 3-phosphatidyltransferase, mitochondrial (PGS1, Q32NB8); Phosphatidylglycerophosphatase and protein-tyrosine phosphatase 1 (PTPMT1, Q8WUK0); Cardiolipin synthase (CRLS1, Q9UJA2); Glycerol-3-phosphate acyltransferase

Genes in the diagram:
GPAM

Metabolites:
Coenzyme A; Cytidine monophosphate; Cytidine triphosphate; Decanoyl-CoA; Dihydroxyacetone phosphate; Glycerol 3-phosphate; Hydrogen Ion; LysoPA(10:0/0:0); NAD; NADH; PA(10:0/13:0); PG(16:0/16:0); Phosphate; Pyrophosphate; Tridecanoyl-CoA; Water

References:
PMID 16678169, PMID 21173190, PMID 22409430, PMID 16460752, PMID 24549054, PMID 7772607, PMID 14702039, PMID 17974005